De Novo Triacylglycerol Biosynthesis TG(20:2(11Z,14Z)/14:0/18:4(6Z,9Z,12Z,15Z)) (SMP0034509, PW035411)

Organism: Homo sapiens
Category: Metabolite Pathway / Metabolic

Description:
A triglyceride (TG, triacylglycerol, TAG, or triacylglyceride) is an ester derived from glycerol and three fatty acids. Triglycerides are the main constituents of body fat in humans and other animals, as well as vegetable fat. They are also present in the blood to enable the bidirectional transference of adipose fat and blood glucose from the liver, and are a major component of human skin oils. (Wikipedia) De novo biosynthesis of triglycerides is also known as the phosphatidic acid pathway, and it is mainly associated with the liver and adipose tissue. All membrane-localized enzymes are coloured dark green in the image. First, dihydroxyacetone phosphate (or glycerone phosphate) from glycolysis is used by the cytosolic enzyme glycerol-3-phosphate dehydrogenase [NAD(+)] to synthesize sn-glycerol 3-phosphate. Second, the mitochondrial outer membrane enzyme glycerol-3-phosphate acyltransferase esterifies an acyl-group to the sn-1 position of sn-glycerol 3-phosphate to form 1-acyl-sn-glycerol 3-phosphate (lysophosphatidic acid or LPA). The next three steps are localized to the endoplasmic reticulum membrane. The enzyme 1-acyl-sn-glycerol-3-phosphate acyltransferase converts LPA into phosphatidic acid (1,2-diacyl-sn-glycerol 3-phosphate) by esterifying an acyl-group to the sn-2 position of the glycerol backbone. Next, magnesium-dependent phosphatidate phosphatase catalyzes the conversion of phosphatidic acid into diacylglycerol. Last, the enzyme diacylglycerol O-acyltransferase synthesizes triacylglycerol from diacylglycerol and a fatty acyl-CoA.

Steps:
1. NADH + Dihydroxyacetone phosphate + Hydrogen Ion => NAD + Glycerol 3-phosphate; catalysed by Glycerol-3-phosphate dehydrogenase [NAD(+)], cytoplasmic (GPD1)
2. Eicosadienoyl-CoA + Glycerol 3-phosphate => Coenzyme A + LPA(20:2(11Z,14Z)/0:0); catalysed by Glycerol-3-phosphate acyltransferase 1, mitochondrial (GPAM)
3. Tetradecanoyl-CoA + LPA(20:2(11Z,14Z)/0:0) => Coenzyme A + PA(20:2(11Z,14Z)/14:0); catalysed by 1-acyl-sn-glycerol-3-phosphate acyltransferase alpha (AGPAT1)
4. Water + PA(20:2(11Z,14Z)/14:0) => DG(20:2(11Z,14Z)/14:0/0:0) + Phosphate; catalysed by Phosphatidate phosphatase LPIN1 (LPIN1)
5. DG(20:2(11Z,14Z)/14:0/0:0) + Stearidonoyl-CoA => TG(20:2(11Z,14Z)/14:0/18:4(6Z,9Z,12Z,15Z)) + Coenzyme A; catalysed by Diacylglycerol O-acyltransferase 1 (DGAT1)

Linked pathways:
Glycolysis via Dihydroxyacetone phosphate

Proteins:
Glycerol-3-phosphate acyltransferase 1, mitochondrial (GPAM, Q9HCL2); Glycerol-3-phosphate dehydrogenase [NAD(+)], cytoplasmic (GPD1, P21695); 1-acyl-sn-glycerol-3-phosphate acyltransferase alpha (AGPAT1, Q99943); Diacylglycerol O-acyltransferase 1 (DGAT1, O75907); Phosphatidate phosphatase LPIN1 (LPIN1, Q14693)

Metabolites:
Coenzyme A; DG(20:2(11Z,14Z)/14:0/0:0); Dihydroxyacetone phosphate; Eicosadienoyl-CoA; Glycerol 3-phosphate; Hydrogen Ion; LPA(20:2(11Z,14Z)/0:0); NAD; NADH; PA(20:2(11Z,14Z)/14:0); Phosphate; Stearidonoyl-CoA; TG(20:2(11Z,14Z)/14:0/18:4(6Z,9Z,12Z,15Z)); Tetradecanoyl-CoA; Water

References:
PMID 18238778, PMID 21873652, PMID 16214399, PMID 8944226, PMID 24549054, PMID 7772607, PMID 14702039, PMID 17974005